Pathway: Metabolic pathways - Natronosporangium hydrolyticum (part 2 of 8)
KEGG pathway nhy01100
Organism: Natronosporangium hydrolyticum (Prokaryotes > Bacteria > Actinomycetota > Natronosporangium)
Projected from a reference pathway through KEGG orthologs, so not all of it need apply to this organism.
Only part of this genome's gene assignments is listed here.

## PreQ1 biosynthesis, GTP => 7-Aminomethyl-7-deazaguanine (module M00988, complete in this genome)
6) 6-Carboxy-5,6,7,8-tetrahydropterin <=> 7-Carboxy-7-carbaguanine. 6-Carboxy-5,6,7,8-tetrahydropterin <=> 7-Carboxy-7-carbaguanine + Ammonia (R10002, EC 4.3.99.3). Catalysed by 7-carboxy-7-deazaguanine synthase: queE (JQS43_21620).
7) 7-Carboxy-7-carbaguanine <=> 7-Cyano-7-carbaguanine. 2 ATP + Ammonia + 7-Carboxy-7-carbaguanine <=> 2 AMP + 2 Diphosphate + 7-Cyano-7-carbaguanine (R09978, EC 6.3.4.20). Catalysed by 7-cyano-7-deazaguanine synthase: queC (JQS43_21625).
8) 7-Cyano-7-carbaguanine <=> 7-Aminomethyl-7-carbaguanine. 7-Aminomethyl-7-carbaguanine + 2 NADP+ <=> 7-Cyano-7-carbaguanine + 2 NADPH + 2 H+ (R07605, EC 1.7.1.13). Catalysed by 7-cyano-7-deazaguanine reductase: queF (JQS43_21630).

## Tryptophan metabolism, tryptophan => kynurenine => 2-aminomuconate (module M00038, complete in this genome)
1) L-Tryptophan <=> L-Formylkynurenine. Reaction R00678 (JQS43_06585, JQS43_21025), as in step 1 of module M00912.
2) L-Formylkynurenine <=> L-Kynurenine. Reaction R01959 (JQS43_06065), as in step 2 of module M00912.
3) L-Kynurenine <=> 3-Hydroxy-L-kynurenine. Reaction R01960 (JQS43_06595, JQS43_08480), as in step 3 of module M00912.
4) 3-Hydroxy-L-kynurenine <=> 3-Hydroxyanthranilate. Reaction R02668 (kynU), as in step 4 of module M00912.
5) 3-Hydroxyanthranilate <=> 2-Amino-3-carboxymuconate semialdehyde. Reaction R02665 (JQS43_06630), as in step 5 of module M00912.
6) 2-Amino-3-carboxymuconate semialdehyde <=> 2-Aminomuconate semialdehyde. 2-Amino-3-carboxymuconate semialdehyde <=> 2-Aminomuconate semialdehyde + CO2 (R04323, EC 4.1.1.45). Catalysed by aminocarboxymuconate-semialdehyde decarboxylase: JQS43_06635, JQS43_08615.
7) 2-Aminomuconate semialdehyde <=> 2-Aminomuconate. 2-Aminomuconate semialdehyde + NAD+ + H2O <=> 2-Aminomuconate + H+ + NADH (R03889, EC 1.2.1.32). Catalysed by aminomuconate-semialdehyde/2-hydroxymuconate-6-semialdehyde dehydrogenase: JQS43_06600.

## Citrate cycle, first carbon oxidation, oxaloacetate => 2-oxoglutarate (module M00010, complete in this genome)
1) Oxaloacetate + Acetyl-CoA <=> Citrate. Citrate + CoA <=> Acetyl-CoA + H2O + Oxaloacetate (R00351, EC 2.3.3.1). Catalysed by citrate synthase: JQS43_09450, JQS43_15575, JQS43_15580, JQS43_23645.
2) Citrate <=> Isocitrate. Citrate <=> cis-Aconitate + H2O (R01325, EC 4.2.1.3). Catalysed by aconitate hydratase: JQS43_09530. Then: Isocitrate <=> cis-Aconitate + H2O (R01900, EC 4.2.1.3). Catalysed by aconitate hydratase: JQS43_09530. Alternatively: Citrate <=> Isocitrate (R01324, EC 4.2.1.3). Catalysed by aconitate hydratase: JQS43_09530.
3) Isocitrate <=> 2-Oxoglutarate. Isocitrate + NADP+ <=> Oxalosuccinate + NADPH + H+ (R01899, EC 1.1.1.42). Catalysed by isocitrate dehydrogenase: JQS43_04580. Then: Oxalosuccinate <=> 2-Oxoglutarate + CO2 (R00268, EC 1.1.1.42). Catalysed by isocitrate dehydrogenase: JQS43_04580. Alternatively: Isocitrate + NADP+ <=> 2-Oxoglutarate + CO2 + NADPH + H+ (R00267, EC 1.1.1.42). Catalysed by isocitrate dehydrogenase: JQS43_04580.

## Pyrimidine deoxyribonucleotide biosynthesis, UDP => dTTP (module M00938, complete in this genome)
1) UDP <=> dUDP. Reaction R02018 (JQS43_21115, JQS43_21110), as in step 7 of module M00053.
2) dUDP <=> dUTP. Reaction R02331 (ndk, JQS43_15025), as in step 8 of module M00053.
3) dUTP <=> dUMP. dUTP + H2O <=> dUMP + Diphosphate (R02100, EC 3.6.1.23). Catalysed by dUTP diphosphatase: dut (JQS43_17260).
4) dUMP <=> dTMP. dUMP + 5,10-Methylenetetrahydrofolate <=> Dihydrofolate + dTMP (R02101, EC 2.1.1.45). Catalysed by thymidylate synthase: JQS43_15030. Alternatively: 5,10-Methylenetetrahydrofolate + dUMP + NADPH + H+ <=> Tetrahydrofolate + dTMP + NADP+ (R06613, EC 2.1.1.148). Catalysed by thymidylate synthase (FAD): JQS43_17895.
5) dTMP <=> dTDP. ATP + dTMP <=> ADP + dTDP (R02094, EC 2.7.4.9). Catalysed by dTMP kinase: JQS43_22840.
6) dTDP <=> dTTP. ATP + dTDP <=> ADP + dTTP (R02093, EC 2.7.4.6). Catalysed by nucleoside-diphosphate kinase: ndk, JQS43_15025.

## UDP-MurNAc biosynthesis, Fru-6P => UDP-MurNAc (module M00995, complete in this genome)
1) D-Fructose 6-phosphate <=> D-Glucosamine 6-phosphate. L-Glutamine + D-Fructose 6-phosphate <=> L-Glutamate + D-Glucosamine 6-phosphate (R00768, EC 2.6.1.16). Catalysed by glutamine---fructose-6-phosphate transaminase (isomerizing): glmS (JQS43_04225), JQS43_04955.
2) D-Glucosamine 6-phosphate <=> alpha-D-Glucosamine 1-phosphate. alpha-D-Glucosamine 1-phosphate <=> D-Glucosamine 6-phosphate (R02060, EC 5.4.2.10). Catalysed by phosphoglucosamine mutase: JQS43_04210.
3) alpha-D-Glucosamine 1-phosphate <=> N-Acetyl-alpha-D-glucosamine 1-phosphate. Acetyl-CoA + alpha-D-Glucosamine 1-phosphate <=> CoA + N-Acetyl-alpha-D-glucosamine 1-phosphate (R05332, EC 2.3.1.157). Catalysed by bifunctional UDP-N-acetylglucosamine pyrophosphorylase / glucosamine-1-phosphate N-acetyltransferase: glmU (JQS43_03565).
4) N-Acetyl-alpha-D-glucosamine 1-phosphate <=> UDP-N-acetyl-alpha-D-glucosamine. UTP + N-Acetyl-alpha-D-glucosamine 1-phosphate <=> Diphosphate + UDP-N-acetyl-alpha-D-glucosamine (R00416, EC 2.7.7.23). Catalysed by bifunctional UDP-N-acetylglucosamine pyrophosphorylase / glucosamine-1-phosphate N-acetyltransferase: glmU.
5) UDP-N-acetyl-alpha-D-glucosamine <=> UDP-N-acetyl-3-(1-carboxyvinyl)-D-glucosamine. Phosphoenolpyruvate + UDP-N-acetyl-alpha-D-glucosamine <=> UDP-N-acetyl-3-(1-carboxyvinyl)-D-glucosamine + Orthophosphate (R00660, EC 2.5.1.7). Catalysed by UDP-N-acetylglucosamine 1-carboxyvinyltransferase: murA (JQS43_05885), murA (JQS43_18340).
6) UDP-N-acetyl-3-(1-carboxyvinyl)-D-glucosamine <=> UDP-N-acetylmuramate. UDP-N-acetylmuramate + NAD+ <=> UDP-N-acetyl-3-(1-carboxyvinyl)-D-glucosamine + NADH + H+ (R03191, EC 1.3.1.98). Catalysed by UDP-N-acetylmuramate dehydrogenase: JQS43_23970. Alternatively: UDP-N-acetylmuramate + NADP+ <=> UDP-N-acetyl-3-(1-carboxyvinyl)-D-glucosamine + NADPH + H+ (R03192, EC 1.3.1.98). Catalysed by UDP-N-acetylmuramate dehydrogenase: JQS43_23970.

## Tryptophan biosynthesis, chorismate => tryptophan (module M00023, complete in this genome)
1) Chorismate <=> Anthranilate. Chorismate + Ammonia <=> Anthranilate + Pyruvate + H2O (R00985, EC 4.1.3.27). Catalysed by anthranilate synthase: JQS43_08895. Alternatively: Chorismate + L-Glutamine <=> Anthranilate + Pyruvate + L-Glutamate (R00986, EC 4.1.3.27). Catalysed by anthranilate synthase: JQS43_08895.
2) Anthranilate <=> N-(5-Phospho-D-ribosyl)anthranilate. N-(5-Phospho-D-ribosyl)anthranilate + Diphosphate <=> Anthranilate + 5-Phospho-alpha-D-ribose 1-diphosphate (R01073, EC 2.4.2.18). Catalysed by anthranilate phosphoribosyltransferase: trpD (JQS43_07870), JQS43_11175.
3) N-(5-Phospho-D-ribosyl)anthranilate <=> 1-(2-Carboxyphenylamino)-1-deoxy-D-ribulose 5-phosphate (R03509, EC 5.3.1.24). Catalysed by phosphoribosylanthranilate isomerase: JQS43_11195; phosphoribosyl isomerase A: priA.
4) 1-(2-Carboxyphenylamino)-1-deoxy-D-ribulose 5-phosphate <=> Indoleglycerol phosphate. 1-(2-Carboxyphenylamino)-1-deoxy-D-ribulose 5-phosphate <=> Indoleglycerol phosphate + CO2 + H2O (R03508, EC 4.1.1.48). Catalysed by indole-3-glycerol phosphate synthase: trpC (JQS43_08905), JQS43_11200.
5) Indoleglycerol phosphate <=> L-Tryptophan. L-Serine + Indoleglycerol phosphate <=> L-Tryptophan + D-Glyceraldehyde 3-phosphate + H2O (R02722, EC 4.2.1.20). Catalysed by tryptophan synthase alpha chain: JQS43_08915, trpA (JQS43_11180); tryptophan synthase beta chain: trpB (JQS43_08910).

## Glyoxylate cycle (module M00012, complete in this genome)
1) Acetyl-CoA + Oxaloacetate <=> Citrate. Reaction R00351 (JQS43_09450, JQS43_15575, JQS43_15580, JQS43_23645), as in step 1 of module M00010.
2) Citrate <=> cis-Aconitate. Reaction R01325 (JQS43_09530), as in step 2 of module M00010.
3) cis-Aconitate <=> Isocitrate. Reaction R01900 (JQS43_09530), as in step 2 of module M00010.
4) Isocitrate <=> Glyoxylate. Isocitrate <=> Succinate + Glyoxylate (R00479, EC 4.1.3.1). Catalysed by isocitrate/methylisocitrate lyase: aceA (JQS43_15395).
5) Acetyl-CoA + Glyoxylate <=> (S)-Malate. (S)-Malate + CoA <=> Acetyl-CoA + H2O + Glyoxylate (R00472, EC 2.3.3.9). Catalysed by malate synthase: JQS43_15385.
6) (S)-Malate <=> Oxaloacetate. (S)-Malate + NAD+ <=> Oxaloacetate + NADH + H+ (R00342, EC 1.1.1.37). Catalysed by malate dehydrogenase: JQS43_04540.

## Threonine biosynthesis, aspartate => homoserine => threonine (module M00018, complete in this genome)
1) L-Aspartate <=> 4-Phospho-L-aspartate. Reaction R00480 (JQS43_01005), as in step 1 of module M00016.
2) 4-Phospho-L-aspartate <=> L-Aspartate 4-semialdehyde. Reaction R02291 (JQS43_01010), as in step 2 of module M00016.
3) L-Aspartate 4-semialdehyde <=> L-Homoserine. L-Homoserine + NAD+ <=> L-Aspartate 4-semialdehyde + NADH + H+ (R01773, EC 1.1.1.3). Catalysed by homoserine dehydrogenase: JQS43_05745. Alternatively: L-Homoserine + NADP+ <=> L-Aspartate 4-semialdehyde + NADPH + H+ (R01775, EC 1.1.1.3). Catalysed by homoserine dehydrogenase: JQS43_05745.
4) L-Homoserine <=> O-Phospho-L-homoserine. ATP + L-Homoserine <=> ADP + O-Phospho-L-homoserine (R01771, EC 2.7.1.39). Catalysed by homoserine kinase: JQS43_05760; homoserine kinase type II: JQS43_20635.
5) O-Phospho-L-homoserine <=> L-Threonine. O-Phospho-L-homoserine + H2O <=> L-Threonine + Orthophosphate (R01466, EC 4.2.3.1). Catalysed by threonine synthase: JQS43_01580, JQS43_05750.

## Lycopene biosynthesis, geranylgeranyl-PP => lycopene (module M00097, complete in this genome)
1) Geranylgeranyl diphosphate <=> Prephytoene diphosphate. 2 Geranylgeranyl diphosphate <=> Diphosphate + Prephytoene diphosphate (R02065, EC 2.5.1.32). Catalysed by 15-cis-phytoene synthase: JQS43_19855.
2) Prephytoene diphosphate <=> 15-cis-Phytoene. Prephytoene diphosphate <=> Diphosphate + 15-cis-Phytoene (R04218, EC 2.5.1.32). Catalysed by 15-cis-phytoene synthase: JQS43_19855.
3) 15-cis-Phytoene <=> 15,9'-dicis-Phytofluene. Reaction R09653.
4) 15,9'-dicis-Phytofluene <=> 9,15,9'-tricis-zeta-Carotene. Reaction R09654.
5) 9,15,9'-tricis-zeta-Carotene <=> 9,9'-dicis-zeta-Carotene. Reaction R09655.
6) 9,9'-dicis-zeta-Carotene <=> 7,9,9'-tricis-Neurosporene. Reaction R09656.
7) 7,9,9'-tricis-Neurosporene <=> 7,9,7',9'-tetracis-Lycopene. Reaction R09658.
8) 7,9,7',9'-tetracis-Lycopene <=> Lycopene. Reaction R07512.
9) From the product of step 2: 15-cis-Phytoene <=> all-trans-Phytofluene. 15-cis-Phytoene + Acceptor <=> all-trans-Phytofluene + Reduced acceptor (R09692, EC 1.3.99.28, 1.3.99.29, 1.3.99.31). Catalysed by phytoene desaturase: crtI (JQS43_19850).
10) all-trans-Phytofluene <=> all-trans-zeta-Carotene. all-trans-Phytofluene + Acceptor <=> all-trans-zeta-Carotene + Reduced acceptor (R04787, EC 1.3.99.28, 1.3.99.29, 1.3.99.31). Catalysed by phytoene desaturase: crtI.
11) all-trans-zeta-Carotene <=> all-trans-Neurosporene. all-trans-zeta-Carotene + Reduced acceptor + Oxygen <=> all-trans-Neurosporene + 2 H2O + Acceptor (R04798, EC 1.3.99.26, 1.3.99.28, 1.3.99.31). Catalysed by phytoene desaturase: crtI.
12) all-trans-Neurosporene <=> Lycopene. all-trans-Neurosporene + Reduced acceptor + Oxygen <=> Lycopene + Acceptor + 2 H2O (R04800, EC 1.3.99.26, 1.3.99.31). Catalysed by phytoene desaturase: crtI.

## Ornithine-ammonia cycle (module M00978, complete in this genome)
1) Ammonia <=> L-Glutamine. ATP + L-Glutamate + Ammonia <=> ADP + Orthophosphate + L-Glutamine (R00253, EC 6.3.1.2). Catalysed by glutamine synthetase: JQS43_05995, glnA (JQS43_09245), glnA (JQS43_09285).
2) L-Glutamine <=> Carbamoyl phosphate. 2 ATP + L-Glutamine + HCO3- + H2O <=> 2 ADP + Orthophosphate + L-Glutamate + Carbamoyl phosphate (R00575, EC 6.3.5.5). Catalysed by carbamoyl-phosphate synthase large subunit: carB (JQS43_12260); carbamoyl-phosphate synthase small subunit: carA (JQS43_12255).
3) Carbamoyl phosphate <=> L-Citrulline. Carbamoyl phosphate + L-Ornithine <=> Orthophosphate + L-Citrulline (R01398, EC 2.1.3.3). Catalysed by ornithine carbamoyltransferase: argF (JQS43_12640).
4) L-Citrulline <=> N-(L-Arginino)succinate. ATP + L-Citrulline + L-Aspartate <=> AMP + Diphosphate + N-(L-Arginino)succinate (R01954, EC 6.3.4.5). Catalysed by argininosuccinate synthase: JQS43_12650.
5) N-(L-Arginino)succinate <=> L-Arginine. N-(L-Arginino)succinate <=> Fumarate + L-Arginine (R01086, EC 4.3.2.1). Catalysed by argininosuccinate lyase: argH (JQS43_12655).
6) L-Arginine <=> CO2 + Ammonia. L-Arginine + 2 H2O <=> L-Ornithine + CO2 + 2 Ammonia (R13308, EC 3.5.3.27). Catalysed by arginine dihydrolase: JQS43_00360.

## Ornithine biosynthesis, glutamate => ornithine (module M00028, complete in this genome)
1) L-Glutamate <=> N-Acetyl-L-glutamate. Acetyl-CoA + L-Glutamate <=> CoA + N-Acetyl-L-glutamate (R00259, EC 2.3.1.1). Catalysed by amino-acid N-acetyltransferase: JQS43_22575; glutamate N-acetyltransferase / amino-acid N-acetyltransferase: argJ (JQS43_12625).
2) N-Acetyl-L-glutamate <=> N-Acetyl-L-glutamate 5-phosphate. ATP + N-Acetyl-L-glutamate <=> ADP + N-Acetyl-L-glutamate 5-phosphate (R02649, EC 2.7.2.8). Catalysed by acetylglutamate kinase: argB (JQS43_12630).
3) N-Acetyl-L-glutamate 5-phosphate <=> N-Acetyl-L-glutamate 5-semialdehyde. N-Acetyl-L-glutamate 5-semialdehyde + Orthophosphate + NADP+ <=> N-Acetyl-L-glutamate 5-phosphate + NADPH + H+ (R03443, EC 1.2.1.38). Catalysed by N-acetyl-gamma-glutamyl-phosphate reductase: JQS43_12620.
4) N-Acetyl-L-glutamate 5-semialdehyde <=> N-Acetylornithine. N-Acetylornithine + 2-Oxoglutarate <=> N-Acetyl-L-glutamate 5-semialdehyde + L-Glutamate (R02283, EC 2.6.1.11). Catalysed by acetylornithine/N-succinyldiaminopimelate aminotransferase: JQS43_12635.
5) N-Acetylornithine <=> L-Ornithine. N-Acetylornithine + L-Glutamate <=> L-Ornithine + N-Acetyl-L-glutamate (R02282, EC 2.3.1.35). Catalysed by glutamate N-acetyltransferase / amino-acid N-acetyltransferase: argJ.

## Guanine ribonucleotide biosynthesis, IMP => GDP,GTP (module M00050, complete in this genome)
1) IMP <=> Xanthosine 5'-phosphate. IMP + NAD+ + H2O <=> Xanthosine 5'-phosphate + NADH + H+ (R01130, EC 1.1.1.205). Catalysed by IMP dehydrogenase: guaB (JQS43_04330), JQS43_04335.
2) Xanthosine 5'-phosphate <=> GMP. ATP + Xanthosine 5'-phosphate + Ammonia <=> AMP + Diphosphate + GMP (R01230, EC 6.3.5.2). Catalysed by GMP synthase (glutamine-hydrolysing): guaA (JQS43_04420). Alternatively: ATP + Xanthosine 5'-phosphate + L-Glutamine + H2O <=> AMP + Diphosphate + GMP + L-Glutamate (R01231, EC 6.3.5.2). Catalysed by GMP synthase (glutamine-hydrolysing): guaA.
3) GMP <=> GDP. ATP + GMP <=> ADP + GDP (R00332, EC 2.7.4.8). Catalysed by guanylate kinase: JQS43_12300.
4) GDP <=> GTP. ATP + GDP <=> ADP + GTP (R00330, EC 2.7.4.6). Catalysed by nucleoside-diphosphate kinase: ndk, JQS43_15025.

## Pyrimidine ribonucleotide biosynthesis, UMP => UDP/UTP,CDP/CTP (module M00052, complete in this genome)
1) UMP <=> UDP. ATP + UMP <=> ADP + UDP (R00158, EC 2.7.4.22). Catalysed by uridylate kinase: JQS43_18165.
2) UDP <=> UTP. ATP + UDP <=> ADP + UTP (R00156, EC 2.7.4.6). Catalysed by nucleoside-diphosphate kinase: ndk, JQS43_15025.
3) UTP <=> CTP. ATP + UTP + Ammonia <=> ADP + Orthophosphate + CTP (R00571, EC 6.3.4.2). Catalysed by CTP synthase: JQS43_12775. Alternatively: ATP + UTP + L-Glutamine + H2O <=> ADP + Orthophosphate + CTP + L-Glutamate (R00573, EC 6.3.4.2). Catalysed by CTP synthase: JQS43_12775.
4) CTP <=> CDP. ATP + CDP <=> ADP + CTP (R00570, EC 2.7.4.6). Catalysed by nucleoside-diphosphate kinase: ndk, JQS43_15025.

## NAD biosynthesis, aspartate => quinolinate => NAD (module M00115, complete in this genome)
1) L-Aspartate <=> Iminoaspartate. L-Aspartate + Oxygen <=> Iminoaspartate + Hydrogen peroxide (R00481, EC 1.4.3.16). Catalysed by L-aspartate oxidase: JQS43_01305.
2) Iminoaspartate <=> Quinolinate. Quinolinate + 2 H2O + Orthophosphate <=> Iminoaspartate + Glycerone phosphate (R04292, EC 2.5.1.72). Catalysed by quinolinate synthase: nadA (JQS43_18335).
3) Quinolinate <=> Nicotinate D-ribonucleotide. Reaction R03348 (nadC), as in step 7 of module M00912.
4) Nicotinate D-ribonucleotide <=> Deamino-NAD+. Reaction R03005 (JQS43_07190, JQS43_24350), as in step 8 of module M00912.
5) Deamino-NAD+ <=> NAD+. Reaction R00257 (JQS43_09240), as in step 9 of module M00912.

## Pantothenate biosynthesis, valine/L-aspartate => pantothenate (module M00119, complete in this genome)
1) L-Valine <=> 3-Methyl-2-oxobutanoic acid. Reaction R01214 (JQS43_18760, JQS43_21055), as in step 5 of module M00019.
2) 3-Methyl-2-oxobutanoic acid <=> 2-Dehydropantoate. 5,10-Methylenetetrahydrofolate + 3-Methyl-2-oxobutanoic acid + H2O <=> Tetrahydrofolate + 2-Dehydropantoate (R01226, EC 2.1.2.11). Catalysed by 3-methyl-2-oxobutanoate hydroxymethyltransferase: panB (JQS43_09235).
3) 2-Dehydropantoate <=> (R)-Pantoate. (R)-Pantoate + NADP+ <=> 2-Dehydropantoate + NADPH + H+ (R02472, EC 1.1.1.169). Catalysed by 2-dehydropantoate 2-reductase: JQS43_08305, JQS43_16110.
4) New starting compound: L-Aspartate <=> beta-Alanine. L-Aspartate <=> beta-Alanine + CO2 (R00489, EC 4.1.1.11). Catalysed by aspartate 1-decarboxylase: JQS43_01280.
5) (R)-Pantoate + beta-Alanine <=> Pantothenate. ATP + (R)-Pantoate + beta-Alanine <=> AMP + Diphosphate + Pantothenate (R02473, EC 6.3.2.1). Catalysed by pantoate--beta-alanine ligase: JQS43_01285.

## Coenzyme A biosynthesis, pantothenate => CoA (module M00120, complete in this genome)
1) Pantothenate <=> D-4'-Phosphopantothenate. ATP + Pantothenate <=> ADP + D-4'-Phosphopantothenate (R03018, EC 2.7.1.33). Catalysed by type III pantothenate kinase: JQS43_01315.
2) D-4'-Phosphopantothenate <=> (R)-4'-Phosphopantothenoyl-L-cysteine. CTP + D-4'-Phosphopantothenate + L-Cysteine <=> CMP + Diphosphate + (R)-4'-Phosphopantothenoyl-L-cysteine (R04231, EC 6.3.2.5). Catalysed by phosphopantothenoylcysteine decarboxylase / phosphopantothenate---cysteine ligase: coaBC (JQS43_12310).
3) (R)-4'-Phosphopantothenoyl-L-cysteine <=> Pantetheine 4'-phosphate. (R)-4'-Phosphopantothenoyl-L-cysteine <=> Pantetheine 4'-phosphate + CO2 (R03269, EC 4.1.1.36). Catalysed by phosphopantothenoylcysteine decarboxylase / phosphopantothenate---cysteine ligase: coaBC.
4) Pantetheine 4'-phosphate <=> Dephospho-CoA. ATP + Pantetheine 4'-phosphate <=> Diphosphate + Dephospho-CoA (R03035, EC 2.7.7.3). Catalysed by pantetheine-phosphate adenylyltransferase: coaD (JQS43_11385), coaD (JQS43_18495).
5) Dephospho-CoA <=> CoA. ATP + Dephospho-CoA <=> ADP + CoA (R00130, EC 2.7.1.24). Catalysed by dephospho-CoA kinase: JQS43_14905.

## Biotin biosynthesis, pimeloyl-ACP/CoA => biotin (module M00123, complete in this genome)
1) Pimeloyl-[acyl-carrier protein] <=> 8-Amino-7-oxononanoate. Pimeloyl-[acyl-carrier protein] + L-Alanine <=> 8-Amino-7-oxononanoate + Acyl-carrier protein + CO2 (R10124, EC 2.3.1.47). Catalysed by 8-amino-7-oxononanoate synthase: JQS43_14395.
2) New starting compound: Pimeloyl-CoA <=> 8-Amino-7-oxononanoate. Pimeloyl-CoA + L-Alanine <=> 8-Amino-7-oxononanoate + CoA + CO2 (R03210, EC 2.3.1.47). Catalysed by 8-amino-7-oxononanoate synthase: JQS43_14395.
3) 8-Amino-7-oxononanoate <=> 7,8-Diaminononanoate. S-Adenosyl-L-methionine + 8-Amino-7-oxononanoate <=> S-Adenosyl-4-methylthio-2-oxobutanoate + 7,8-Diaminononanoate (R03231, EC 2.6.1.62). Catalysed by adenosylmethionine---8-amino-7-oxononanoate aminotransferase: JQS43_12280.
4) 7,8-Diaminononanoate <=> Dethiobiotin. ATP + 7,8-Diaminononanoate + CO2 <=> ADP + Orthophosphate + Dethiobiotin (R03182, EC 6.3.3.3). Catalysed by dethiobiotin synthetase: bioD (JQS43_14390).
5) Dethiobiotin <=> Biotin. Dethiobiotin + Sulfur donor + 2 S-Adenosyl-L-methionine + 2 e- + 2 H+ <=> Biotin + 2 L-Methionine + 2 5'-Deoxyadenosine (R01078, EC 2.8.1.6). Catalysed by biotin synthase: bioB (JQS43_14400).

## Methionine degradation (module M00035, complete in this genome)
1) L-Methionine <=> S-Adenosyl-L-methionine. Orthophosphate + Diphosphate + S-Adenosyl-L-methionine <=> ATP + L-Methionine + H2O (R00177, EC 2.5.1.6). Catalysed by S-adenosylmethionine synthetase: JQS43_12315.
2) S-Adenosyl-L-methionine <=> S-Adenosyl-L-homocysteine. S-Adenosyl-L-methionine + DNA cytosine <=> S-Adenosyl-L-homocysteine + 5-Methylcytosine in DNA (R04858, EC 2.1.1.37). Catalysed by DNA (cytosine-5)-methyltransferase 1: JQS43_11680.
3) S-Adenosyl-L-homocysteine <=> L-Homocysteine. S-Adenosyl-L-homocysteine + H2O <=> Adenosine + L-Homocysteine (R00192, EC 3.13.2.1). Catalysed by adenosylhomocysteinase: JQS43_20480.
4) L-Serine + L-Homocysteine <=> L-Cystathionine. L-Serine + L-Homocysteine <=> L-Cystathionine + H2O (R01290, EC 4.2.1.22). Catalysed by cystathionine beta-synthase: JQS43_21690.

## Adenine ribonucleotide biosynthesis, IMP => ADP,ATP (module M00049, complete in this genome)
1) IMP <=> N6-(1,2-Dicarboxyethyl)-AMP. GTP + IMP + L-Aspartate <=> GDP + Orthophosphate + N6-(1,2-Dicarboxyethyl)-AMP (R01135, EC 6.3.4.4). Catalysed by adenylosuccinate synthase: JQS43_24875.
2) N6-(1,2-Dicarboxyethyl)-AMP <=> AMP. N6-(1,2-Dicarboxyethyl)-AMP <=> Fumarate + AMP (R01083, EC 4.3.2.2). Catalysed by adenylosuccinate lyase: JQS43_24940.
3) AMP <=> ADP. ATP + AMP <=> 2 ADP (R00127, EC 2.7.4.3). Catalysed by adenylate kinase: JQS43_04065, JQS43_11750.
4) ADP <=> ATP. ATP + NDP <=> ADP + Nucleoside triphosphate (R00331, EC 2.7.4.6). Catalysed by nucleoside-diphosphate kinase: ndk, JQS43_15025.

## Glycine cleavage system (module M00621, complete in this genome)
1) Glycine + Lipoylprotein <=> [Protein]-S8-aminomethyldihydrolipoyllysine + CO2 (R03425, EC 1.4.4.2). Catalysed by glycine cleavage system P protein (glycine dehydrogenase): gcvP (JQS43_12875).
2) [Protein]-S8-aminomethyldihydrolipoyllysine + Tetrahydrofolate <=> Dihydrolipoylprotein + 5,10-Methylenetetrahydrofolate + Ammonia (R04125, EC 2.1.2.10). Catalysed by glycine cleavage system T protein (aminomethyltransferase): gcvT (JQS43_07835).
3) Dihydrolipoylprotein <=> Lipoylprotein. Dihydrolipoylprotein + NAD+ <=> Lipoylprotein + NADH + H+ (R03815, EC 1.8.1.4). Catalysed by dihydrolipoyl dehydrogenase: lpdA (JQS43_07820).
4) From the substrate of step 2: Glycine + Tetrahydrofolate <=> Ammonia + 5,10-Methylenetetrahydrofolate. Glycine + Tetrahydrofolate + NAD+ <=> 5,10-Methylenetetrahydrofolate + Ammonia + CO2 + NADH + H+ (R01221, EC 1.4.1.27). Catalysed by glycine cleavage system P protein (glycine dehydrogenase): gcvP; dihydrolipoyl dehydrogenase: lpdA; glycine cleavage system T protein (aminomethyltransferase): gcvT; glycine cleavage system H protein: gcvH (JQS43_12855).

## Galactose degradation, Leloir pathway, galactose => alpha-D-glucose-1P (module M00632, complete in this genome)
1) D-Galactose <=> alpha-D-Galactose (R10619, EC 5.1.3.3). Catalysed by aldose 1-epimerase: JQS43_23635.
2) alpha-D-Galactose <=> alpha-D-Galactose 1-phosphate. ATP + alpha-D-Galactose <=> ADP + alpha-D-Galactose 1-phosphate (R01092, EC 2.7.1.6). Catalysed by galactokinase: galK (JQS43_03620).
3) alpha-D-Galactose 1-phosphate + UDP-glucose <=> UDP-alpha-D-galactose + D-Glucose 1-phosphate. UDP-glucose + alpha-D-Galactose 1-phosphate <=> D-Glucose 1-phosphate + UDP-alpha-D-galactose (R00955, EC 2.7.7.12). Catalysed by UDPglucose--hexose-1-phosphate uridylyltransferase: galT (JQS43_04595).
4) UDP-alpha-D-galactose <=> UDP-glucose. UDP-glucose <=> UDP-alpha-D-galactose (R00291, EC 5.1.3.2). Catalysed by UDP-glucose 4-epimerase: galE (JQS43_22555), JQS43_23620.

## Leucine biosynthesis, 2-oxoisovalerate => 2-oxoisocaproate (module M00432, complete in this genome)
1) 3-Methyl-2-oxobutanoic acid + Acetyl-CoA <=> alpha-Isopropylmalate. alpha-Isopropylmalate + CoA <=> Acetyl-CoA + 3-Methyl-2-oxobutanoic acid + H2O (R01213, EC 2.3.3.13). Catalysed by 2-isopropylmalate synthase: leuA (JQS43_00990), JQS43_18745.
2) alpha-Isopropylmalate => (2R,3S)-3-Isopropylmalate. alpha-Isopropylmalate <=> 2-Isopropylmaleate + H2O (R03968, EC 4.2.1.33). Catalysed by 3-isopropylmalate/(R)-2-methylmalate dehydratase large subunit: leuC (JQS43_18720); 3-isopropylmalate/(R)-2-methylmalate dehydratase small subunit: leuD (JQS43_18715). Then: (2R,3S)-3-Isopropylmalate <=> 2-Isopropylmaleate + H2O (R04001, EC 4.2.1.33). Catalysed by 3-isopropylmalate/(R)-2-methylmalate dehydratase large subunit: leuC; 3-isopropylmalate/(R)-2-methylmalate dehydratase small subunit: leuD.
3) (2R,3S)-3-Isopropylmalate <=> 4-Methyl-2-oxopentanoate. (2R,3S)-3-Isopropylmalate + NAD+ <=> (2S)-2-Isopropyl-3-oxosuccinate + NADH + H+ (R04426, EC 1.1.1.85). Catalysed by 3-isopropylmalate dehydrogenase: JQS43_18765. Then: 4-Methyl-2-oxopentanoate + CO2 <=> (2S)-2-Isopropyl-3-oxosuccinate (R01652). Non-enzymatic.

## Fatty acid biosynthesis, initiation (module M00082, complete in this genome)
1) Acetyl-CoA <=> Malonyl-CoA. ATP + Acetyl-CoA + HCO3- <=> ADP + Orthophosphate + Malonyl-CoA (R00742, EC 6.4.1.2). Catalysed by acetyl-CoA carboxylase, biotin carboxylase subunit: JQS43_08670; acetyl-CoA carboxylase biotin carboxyl carrier protein: accB (JQS43_08665); acetyl-CoA/propionyl-CoA/long-chain acyl-CoA carboxylase, biotin carboxylase, biotin carboxyl carrier protein: JQS43_02545, JQS43_06245; acetyl-CoA/propionyl-CoA carboxylase carboxyl transferase subunit: JQS43_17070.
2) Malonyl-CoA <=> Malonyl-[acyl-carrier protein]. Malonyl-CoA + Acyl-carrier protein <=> CoA + Malonyl-[acyl-carrier protein] (R01626, EC 2.3.1.39). Catalysed by [acyl-carrier-protein] S-malonyltransferase: JQS43_06715, JQS43_17050.
3) From the substrate of step 1: Acetyl-CoA <=> Acetyl-[acyl-carrier protein]. Reaction R01624.
4) Acetyl-[acyl-carrier protein] + Malonyl-[acyl-carrier protein] <=> Acetoacetyl-[acp]. Acetyl-[acyl-carrier protein] + Malonyl-[acyl-carrier protein] <=> Acetoacetyl-[acp] + CO2 + Acyl-carrier protein (R04355, EC 2.3.1.179). Catalysed by 3-oxoacyl-[acyl-carrier-protein] synthase II: JQS43_11155, JQS43_17065, JQS43_19225.
  Alternative to steps 3-4: Acetyl-CoA + Malonyl-[acyl-carrier protein] <=> Acetoacetyl-[acp]. Acetyl-CoA + Malonyl-[acyl-carrier protein] <=> Acetoacetyl-[acp] + CoA + CO2 (R10707, EC 2.3.1.180). Catalysed by 3-oxoacyl-[acyl-carrier-protein] synthase III: JQS43_03225, JQS43_11130, JQS43_17055.

## Lipoic acid biosynthesis, plants and bacteria, octanoyl-ACP => dihydrolipoyl-E2/H (module M00881, complete in this genome)
1) Octanoyl-[acp] <=> [Lipoyl-carrier protein E2]-N6-octanoyl-L-lysine. Octanoyl-[acp] + Lipoyl-carrier protein E2 <=> [Lipoyl-carrier protein E2]-N6-octanoyl-L-lysine + Acyl-carrier protein (R12427, EC 2.3.1.181). Catalysed by lipoyl(octanoyl) transferase: lipB (JQS43_09335).
2) [Lipoyl-carrier protein E2]-N6-octanoyl-L-lysine <=> Enzyme N6-(dihydrolipoyl)lysine. [Lipoyl-carrier protein E2]-N6-octanoyl-L-lysine + [Fe-S] cluster scaffold protein carrying a [4Fe-4S]2+ cluster + 2 S-Adenosyl-L-methionine + 2 Reduced [2Fe-2S] ferredoxin + 8 H+ <=> Enzyme N6-(dihydrolipoyl)lysine + [Fe-S] cluster scaffold protein + 2 Hydrogen sulfide + 4 Fe2+ + 2 L-Methionine + 2 5'-Deoxyadenosine + 2 Oxidized [2Fe-2S] ferredoxin (R12423, EC 2.8.1.8). Catalysed by lipoyl synthase: lipA (JQS43_09325).
3) From the substrate of step 1: Octanoyl-[acp] <=> [Glycine cleavage system H]-N6-octanoyl-L-lysine. Octanoyl-[acp] + Glycine cleavage system H <=> [Glycine cleavage system H]-N6-octanoyl-L-lysine + Acyl-carrier protein (R12428, EC 2.3.1.181). Catalysed by lipoyl(octanoyl) transferase: lipB.
4) [Glycine cleavage system H]-N6-octanoyl-L-lysine <=> Dihydrolipoylprotein. [Glycine cleavage system H]-N6-octanoyl-L-lysine + [Fe-S] cluster scaffold protein carrying a [4Fe-4S]2+ cluster + 2 S-Adenosyl-L-methionine + 2 Reduced [2Fe-2S] ferredoxin + 8 H+ <=> Dihydrolipoylprotein + [Fe-S] cluster scaffold protein + 2 Hydrogen sulfide + 4 Fe2+ + 2 L-Methionine + 2 5'-Deoxyadenosine + 2 Oxidized [2Fe-2S] ferredoxin (R12424, EC 2.8.1.8). Catalysed by lipoyl synthase: lipA.

## Proline metabolism (module M00972, complete in this genome)
1) L-Ornithine <=> L-Glutamate 5-semialdehyde. L-Ornithine + 2-Oxoglutarate <=> L-Glutamate 5-semialdehyde + L-Glutamate (R00667, EC 2.6.1.13). Catalysed by ornithine--oxo-acid transaminase: rocD (JQS43_05225).
2) L-Glutamate 5-semialdehyde <=> (S)-1-Pyrroline-5-carboxylate. L-Glutamate 5-semialdehyde <=> (S)-1-Pyrroline-5-carboxylate + H2O (R03314). Non-enzymatic.
3) (S)-1-Pyrroline-5-carboxylate <=> L-Proline. L-Proline + NAD+ <=> (S)-1-Pyrroline-5-carboxylate + NADH + H+ (R01248, EC 1.5.1.2). Catalysed by pyrroline-5-carboxylate reductase: proC (JQS43_08010). Alternatively: L-Proline + NADP+ <=> (S)-1-Pyrroline-5-carboxylate + NADPH + H+ (R01251, EC 1.5.1.2). Catalysed by pyrroline-5-carboxylate reductase: proC.
4) L-Proline <=> (S)-1-Pyrroline-5-carboxylate. L-Proline + Quinone <=> (S)-1-Pyrroline-5-carboxylate + Hydroquinone (R01253, EC 1.5.5.2). Catalysed by proline dehydrogenase: JQS43_23865.

## C10-C20 isoprenoid biosynthesis, bacteria (module M00364, complete in this genome)
1) Dimethylallyl diphosphate + Isopentenyl diphosphate <=> Geranyl diphosphate. Dimethylallyl diphosphate + Isopentenyl diphosphate <=> Diphosphate + Geranyl diphosphate (R01658, EC 2.5.1.1). Catalysed by geranylgeranyl diphosphate synthase, type I: JQS43_08235.
2) Geranyl diphosphate + Isopentenyl diphosphate <=> trans,trans-Farnesyl diphosphate. Geranyl diphosphate + Isopentenyl diphosphate <=> Diphosphate + trans,trans-Farnesyl diphosphate (R02003, EC 2.5.1.10). Catalysed by geranylgeranyl diphosphate synthase, type I: JQS43_08235.
3) trans,trans-Farnesyl diphosphate + Isopentenyl diphosphate <=> Geranylgeranyl diphosphate. trans,trans-Farnesyl diphosphate + Isopentenyl diphosphate <=> Diphosphate + Geranylgeranyl diphosphate (R02061, EC 2.5.1.29). Catalysed by geranylgeranyl diphosphate synthase, type I: JQS43_08235.

## Proline biosynthesis, glutamate => proline (module M00015, complete in this genome)
1) L-Glutamate <=> L-Glutamyl 5-phosphate. ATP + L-Glutamate <=> ADP + L-Glutamyl 5-phosphate (R00239, EC 2.7.2.11). Catalysed by glutamate 5-kinase: JQS43_02735.
2) L-Glutamyl 5-phosphate <=> L-Glutamate 5-semialdehyde. L-Glutamate 5-semialdehyde + Orthophosphate + NADP+ <=> L-Glutamyl 5-phosphate + NADPH + H+ (R03313, EC 1.2.1.41). Catalysed by glutamate-5-semialdehyde dehydrogenase: JQS43_02730.
3) L-Glutamate 5-semialdehyde <=> (S)-1-Pyrroline-5-carboxylate. L-Glutamate 5-semialdehyde <=> (S)-1-Pyrroline-5-carboxylate + H2O (R03314). Non-enzymatic.
4) (S)-1-Pyrroline-5-carboxylate <=> L-Proline. Reaction R01251 (proC), as in step 3 of module M00972.

## Pyruvate oxidation, pyruvate => acetyl-CoA (module M00307, complete in this genome)
1) Pyruvate + Thiamin diphosphate => 2-(alpha-Hydroxyethyl)thiamine diphosphate. Pyruvate + Thiamin diphosphate <=> 2-(alpha-Hydroxyethyl)thiamine diphosphate + CO2 (R00014, EC 1.2.4.1, 2.2.1.6). Catalysed by pyruvate dehydrogenase E1 component subunit beta: JQS43_18875; pyruvate dehydrogenase E1 component: aceE (JQS43_16995); acetolactate synthase I/II/III large subunit: JQS43_18800; acetolactate synthase I/III small subunit: ilvN.
2) 2-(alpha-Hydroxyethyl)thiamine diphosphate + Enzyme N6-(lipoyl)lysine <=> [Dihydrolipoyllysine-residue acetyltransferase] S-acetyldihydrolipoyllysine + Thiamin diphosphate (R03270, EC 1.2.4.1). Catalysed by pyruvate dehydrogenase E1 component subunit beta: JQS43_18875; pyruvate dehydrogenase E1 component: aceE.
3) [Dihydrolipoyllysine-residue acetyltransferase] S-acetyldihydrolipoyllysine => Acetyl-CoA + Enzyme N6-(dihydrolipoyl)lysine. Acetyl-CoA + Enzyme N6-(dihydrolipoyl)lysine <=> CoA + [Dihydrolipoyllysine-residue acetyltransferase] S-acetyldihydrolipoyllysine (R02569, EC 2.3.1.12). Catalysed by pyruvate dehydrogenase E2 component (dihydrolipoyllysine-residue acetyltransferase): sucB (JQS43_07815).
  Alternative to steps 1-3: Pyruvate <=> Acetyl-CoA. Pyruvate + CoA + NAD+ <=> Acetyl-CoA + CO2 + NADH + H+ (R00209, EC 1.2.1.104). Catalysed by pyruvate dehydrogenase E1 component subunit beta: JQS43_18875; pyruvate dehydrogenase E1 component: aceE; dihydrolipoyl dehydrogenase: lpdA; pyruvate dehydrogenase E2 component (dihydrolipoyllysine-residue acetyltransferase): sucB. Alternatively: 2 Reduced ferredoxin + Acetyl-CoA + CO2 + 2 H+ <=> 2 Oxidized ferredoxin + Pyruvate + CoA (R01196, EC 1.2.7.11). Catalysed by 2-oxoglutarate/2-oxoacid ferredoxin oxidoreductase subunit alpha: JQS43_02170; 2-oxoglutarate/2-oxoacid ferredoxin oxidoreductase subunit beta: JQS43_02165.
4) Enzyme N6-(dihydrolipoyl)lysine <=> Enzyme N6-(lipoyl)lysine. Enzyme N6-(dihydrolipoyl)lysine + NAD+ <=> Enzyme N6-(lipoyl)lysine + NADH + H+ (R07618, EC 1.8.1.4). Catalysed by dihydrolipoyl dehydrogenase: lpdA.
